Transport, Outer Membrane Porin in Acidobacterium ailaaui PMMR2
Subsystem of EMBL GEMs Acidobacterium ailaaui PMMR2, a genome-scale metabolic model of Acidobacterium ailaaui PMMR2. It holds 66 reactions and 3 genes.
The model file names no subsystems; reactions are grouped by the subsystem or pathway that their identifiers have in BiGG, VMH, KEGG or MetaCyc, so a group may be only a fragment of its pathway.

1. 3 hydroxyphenylacetic acid transport via diffusion extracellular to periplasm (3hoxpactex)
   3 Hydroxyphenylacetic acid [extracellular space] <=> 3 Hydroxyphenylacetic acid [periplasm]
   Genes: WP_026441892.1

2. Acetate transport via diffusion (extracellular to periplasm) (ACtex)
   Acetate [extracellular space] <=> Acetate [periplasm]
   Genes: WP_044934615.1

3. GlcNAc-anhMurNAc transport via diffusion (extracellular to periplasm) (ANHGMtex)
   N-Acetyl-D-glucosamine(anhydrous)N-Acetylmuramic acid [extracellular space] <=> N-Acetyl-D-glucosamine(anhydrous)N-Acetylmuramic acid [periplasm]

4. Arsenite transport via diffusion (extracellular to periplasm) (ASO3tex)
   Arsenite [extracellular space] <=> Arsenite [periplasm]

5. L-aspartate transport via diffusion (extracellular to periplasm) (ASPtex)
   L-Aspartate [extracellular space] <=> L-Aspartate [periplasm]

6. Butyrate transport via diffusion (extracellular to periplasm) (BUTtex)
   Butyrate (n-C4:0) [extracellular space] <=> Butyrate (n-C4:0) [periplasm]
   Genes: WP_044934615.1

7. Calcium (Ca+2) transport via diffusion (extracellular to periplasm) (CA2tex), EC 3.6.3.8
   Calcium [extracellular space] <=> Calcium [periplasm]
   Genes: WP_044934615.1

8. Cadmium (Cd+2) transport via diffusion (extracellular to periplasm) (CD2tex)
   Cadmium [extracellular space] <=> Cadmium [periplasm]
   Genes: WP_044934615.1

9. Cellobiose transport transport via diffusion extracellular to periplasm (CLBtex)
   Cellobiose [extracellular space] <=> Cellobiose [periplasm]
   Genes: WP_026441892.1

10. Cellobiose transport via permease (CLBtpp)
   Cellobiose [periplasm] => Cellobiose [cytosol]

11. Chloride (Cl-1) transport via diffusion (extracellular to periplasm) (CLtex)
   Chloride [extracellular space] <=> Chloride [periplasm]
   Genes: WP_044934615.1

12. CO2 transport via diffusion (extracellular to periplasm) (CO2tex)
   CO2 [extracellular space] <=> CO2 [periplasm]
   Genes: WP_044934615.1

13. Cobalt (Co+2) transport via diffusion (extracellular to periplasm) (COBALT2tex)
   Co2+ [extracellular space] <=> Co2+ [periplasm]
   Genes: WP_044934615.1

14. L-carnitine transport via diffusion (extracellular to periplasm) (CRNtex)
   L-Carnitine [extracellular space] <=> L-Carnitine [periplasm]

15. Copper (Cu+2) transport via diffusion (extracellular to periplasm) (CU2tex)
   Cu2+ [extracellular space] <=> Cu2+ [periplasm]
   Genes: WP_044934615.1

16. Copper (Cu+1) transport via diffusion (extracellular to periplasm) (CUtex)
   Cu+ [extracellular space] <=> Cu+ [periplasm]
   Genes: WP_044934615.1

17. L-cysteine transport via diffusion (extracellular to periplasm) (CYStex)
   L-Cysteine [extracellular space] <=> L-Cysteine [periplasm]

18. D-Alanine transport via diffusion (extracellular to periplasm) (DALAtex)
   D-Alanine [extracellular space] <=> D-Alanine [periplasm]

19. D-arabinose transport via diffusion (extracellular to periplasm) (DARBtex)
   D Arabinose [extracellular space] <=> D Arabinose [periplasm]
   Genes: WP_026441892.1

20. Ethanol transport via diffusion (extracellular to periplasm) (ETOHtex)
   Ethanol [extracellular space] <=> Ethanol [periplasm]
   Genes: WP_044934615.1

21. Iron (II) transport via diffusion (extracellular to periplasm) (FE2tex)
   Fe2+ [extracellular space] <=> Fe2+ [periplasm]
   Genes: WP_044934615.1

22. Iron (III) transport via diffusion (extracellular to periplasm) (FE3tex)
   Fe3+ [extracellular space] <=> Fe3+ [periplasm]
   Genes: WP_044934615.1

23. Formate transport via diffusion (extracellular to periplasm) (FORtex)
   Formate [extracellular space] <=> Formate [periplasm]
   Genes: WP_044934615.1

24. L-fucose transport via diffusion (extracellular to periplasm) (FUCtex)
   L-Fucose [extracellular space] <=> L-Fucose [periplasm]

25. Fumarate transport via diffusion (extracellular to periplasm) (FUMtex)
   Fumarate [extracellular space] <=> Fumarate [periplasm]

26. Glycero-3-phosphoethanolamine transport via diffusion (extracellular to periplasm) (G3PEtex)
   Sn-Glycero-3-phosphoethanolamine [extracellular space] <=> Sn-Glycero-3-phosphoethanolamine [periplasm]

27. L-galactonate transport via diffusion (extracellular to periplasm) (GALCTNLtex)
   L-Galactonate [extracellular space] <=> L-Galactonate [periplasm]

28. D-galactarte transport via diffusion (extracellular to periplasm) (GALCTtex)
   D-Galactarate [extracellular space] <=> D-Galactarate [periplasm]

29. D-galactose transport via diffusion (extracellular to periplasm) (GALtex)
   D-Galactose [extracellular space] <=> D-Galactose [periplasm]

30. D-galacturonate transport via diffusion (extracellular to periplasm) (GALURtex)
   D-Galacturonate [extracellular space] <=> D-Galacturonate [periplasm]
   Genes: WP_044934615.1

31. Gamma-butyrobetaine transport via diffusion (extracellular to periplasm) (GBBTNtex)
   Gamma-butyrobetaine [extracellular space] <=> Gamma-butyrobetaine [periplasm]

32. D-glucarate transport via diffusion (extracellular to periplasm) (GLCRtex)
   D-Glucarate [extracellular space] <=> D-Glucarate [periplasm]

33. D-glucuronat transport via diffusion (extracellular to periplasm) (GLCURtex)
   D-Glucuronate [extracellular space] <=> D-Glucuronate [periplasm]
   Genes: WP_044934615.1

34. Glycerol transport via diffusion (extracellular to periplasm) (GLYCtex)
   Glycerol [extracellular space] <=> Glycerol [periplasm]
   Genes: WP_044934615.1

35. H2O transport via diffusion (extracellular to periplasm) (H2Otex)
   H2O [extracellular space] <=> H2O [periplasm]
   Genes: WP_044934615.1 or WP_044934645.1 (can also be spontaneous)

36. Hydrogen transport via diffusion (extracellular to periplasm) (H2tex)
   H2 [extracellular space] <=> H2 [periplasm]
   Genes: WP_044934615.1

37. Proton transport via diffusion (extracellular to periplasm) (Htex)
   H+ [extracellular space] <=> H+ [periplasm]
   Genes: WP_044934615.1

38. Hypoxanthine transport via diffusion (extracellular to periplasm) (HYXNtex)
   Hypoxanthine [extracellular space] <=> Hypoxanthine [periplasm]
   Genes: WP_044934615.1

39. L-isoleucine transport via diffusion (extracellular to periplasm) (ILEtex)
   L-Isoleucine [extracellular space] <=> L-Isoleucine [periplasm]
   Genes: WP_044934615.1

40. Inositol transport via diffusion (extracellular to periplasm) (INSTtex)
   Myo-Inositol [extracellular space] <=> Myo-Inositol [periplasm]

41. Potassium transport via diffusion (extracellular to periplasm) (Ktex)
   Potassium [extracellular space] <=> Potassium [periplasm]
   Genes: WP_044934615.1

42. Lactose transport via diffusion (extracellular to periplasm) (LCTStex)
   Lactose [extracellular space] <=> Lactose [periplasm]

43. L-leucine transport via diffusion (extracellular to periplasm) (LEUtex)
   L-Leucine [extracellular space] <=> L-Leucine [periplasm]
   Genes: WP_044934615.1

44. L-Lyxose transport via diffusion (extracellular to periplasm) (LYXtex)
   L-Lyxose [extracellular space] <=> L-Lyxose [periplasm]

45. Melibiose transport via diffusion (extracellular to periplasm) (MELIBtex)
   Melibiose [extracellular space] <=> Melibiose [periplasm]

46. Methanol transport via diffusion (extracellular to periplasm) (MEOHtex)
   Methanol [extracellular space] <=> Methanol [periplasm]
   Genes: WP_044934615.1

47. Magnesium (Mg+2) transport via diffusion (extracellular to periplasm) (MG2tex)
   Magnesium [extracellular space] <=> Magnesium [periplasm]
   Genes: WP_044934615.1

48. Manganese (Mn+2) transport via diffusion (extracellular to periplasm) (MNtex)
   Mn2+ [extracellular space] <=> Mn2+ [periplasm]
   Genes: WP_044934615.1

49. Methanesulfonate transport via diffusion (extracellular to periplasm) (MSO3tex)
   Methanesulfonate [extracellular space] <=> Methanesulfonate [periplasm]
   Genes: WP_044934615.1

50. Nitrious oxide transport via diffusion (extracellular to periplasm) (N2Otex)
   Nitrous oxide [extracellular space] <=> Nitrous oxide [periplasm]

51. Sodium transport via diffusion (extracellular to periplasm) (NAtex)
   Sodium [extracellular space] <=> Sodium [periplasm]
   Genes: WP_044934615.1

52. Ammonia transport via diffusion (extracellular to periplasm) (NH4tex)
   Ammonium [extracellular space] <=> Ammonium [periplasm]
   Genes: WP_044934615.1 (can also be spontaneous)

53. Nickel transport via diffusion (extracellular to periplasm) (NI2tex)
   Nickel [extracellular space] <=> Nickel [periplasm]
   Genes: WP_044934615.1

54. Nitrite transport via diffusion (extracellular to periplasm) (NO2tex)
   Nitrite [extracellular space] <=> Nitrite [periplasm]
   Genes: WP_044934615.1

55. Nitrate transport via diffusion (extracellular to periplasm) (NO3tex)
   Nitrate [extracellular space] <=> Nitrate [periplasm]
   Genes: WP_044934615.1

56. Orotate transport via diffusion (extracellular to periplasm) (OROTtex)
   Orotate [extracellular space] <=> Orotate [periplasm]

57. Phosphate transport via diffusion (extracellular to periplasm) (PItex)
   Phosphate [extracellular space] <=> Phosphate [periplasm]
   Genes: WP_044934615.1

58. Propionate transport via diffusion (PPAtex)
   Propionate (n-C3:0) [extracellular space] <=> Propionate (n-C3:0) [periplasm]
   Genes: WP_044934615.1

59. L-Prolinylglycine transport via diffusion (extracellular to periplasm) (PROGLYtex)
   L-Prolinylglycine [extracellular space] <=> L-Prolinylglycine [periplasm]

60. Pyruvate transport via diffusion (extracellular to periplasm) (PYRtex)
   Pyruvate [extracellular space] <=> Pyruvate [periplasm]
   Genes: WP_044934615.1

61. Raffinose transport transport via diffusion extracellular to periplasm (RAFFtex)
   Raffinose [extracellular space] <=> Raffinose [periplasm]
   Genes: WP_026441892.1

62. Sulfate transport via diffusion (extracellular to periplasm) (SO4tex)
   Sulfate [extracellular space] <=> Sulfate [periplasm]
   Genes: WP_044934615.1

63. Taurine transport via diffusion (extracellular to periplasm) (TAURtex)
   Taurine [extracellular space] <=> Taurine [periplasm]
   Genes: WP_044934615.1

64. L-valine transport via diffusion (extracellular to periplasm) (VALtex)
   L-Valine [extracellular space] <=> L-Valine [periplasm]
   Genes: WP_044934615.1

65. D-xylose transport via diffusion (extracellular to periplasm) (XYLtex)
   D-Xylose [extracellular space] <=> D-Xylose [periplasm]

66. Zinc (Zn+2) transport via diffusion (extracellular to periplasm) (Zn2tex)
   Zinc [extracellular space] <=> Zinc [periplasm]
   Genes: WP_044934615.1